One subsystem of AGORA 1.03 Blautia wexlerae DSM 19850, a genome-scale metabolic model of Blautia wexlerae DSM 19850: 16 reactions and 15 genes.

reaction | equation | compartment | EC | gene rule | PMID
DCMP Deaminase | dCMP + H2O + H+ ⇌ dUMP + Ammonium | cytosol | 3.5.4.12 | g.207068.CDS.4388 | -
5-Nucleotidase (dUMP) | dUMP + H2O → Deoxyuridine + phosphate | cytosol | 3.1.3.5, 3.1.3.89 | g.207068.CDS.2393 | -
dCTP aminohydrolase (dUMP-forming) | dCTP + 2 H2O → dUMP + Ammonium + Diphosphate | cytosol | - | g.207068.CDS.4256 | -
Dihydropyrimidinase (5, 6-Dihydrouracil) | 5,6-dihydrouracil + H2O → N-carbamoyl-beta-alaninate + H+ | cytosol | 3.5.2.2 | g.207068.CDS.984 or (g.207068.CDS.3498 or g.207068.CDS.3765 or g.207068.CDS.1782) | -
DUTP Diphosphatase | dUTP + H2O → dUMP + H+ + Diphosphate | cytosol | 3.6.1.-, 3.6.1.23, 3.6.1.9 | (g.207068.CDS.1717 or g.207068.CDS.236) or (g.207068.CDS.3067 or g.207068.CDS.2809) | -
5-Nucleotidase (dCMP) | dCMP + H2O → Deoxycytidine + phosphate | cytosol | 3.1.3.5, 3.1.3.89 | g.207068.CDS.2393 | -
Deoxycytidine Deaminase | Deoxycytidine + H2O + H+ → Deoxyuridine + Ammonium | cytosol | 3.5.4.5 | g.207068.CDS.4256 or g.207068.CDS.321 | -
5-Nucleotidase (CMP) | CMP + H2O → Cytidine + phosphate | cytosol | 3.1.3.5, 3.1.3.91 | g.207068.CDS.2393 | -
Cytidine Deaminase | Cytidine + H2O + H+ → Ammonium + Uridine | cytosol | 3.5.4.5 | g.207068.CDS.4256 or g.207068.CDS.321 | -
Pyrimidine-Nucleoside Phosphorylase (Uracil) | phosphate + Uridine ⇌ alpha-D-Ribose 1-phosphate + uracil | cytosol | 2.4.2.2, 2.4.2.3 | g.207068.CDS.4398 | -
5-Nucleotidase (dTMP) | dTMP + H2O → phosphate + Thymidine | cytosol | 3.1.3.35, 3.1.3.5, 3.1.3.89 | g.207068.CDS.2393 | -
P1,P4-Bis(5-nucleosyl)-tetraphosphate nucleotidohydrolase | H2O + P1,P4-Bis(5-uridyl) tetraphosphate; UppppU ⇌ 2 H+ + UMP + UTP | cytosol | - | g.207068.CDS.1755 | -
5-Nucleotidase (UMP) | H2O + UMP → phosphate + Uridine | cytosol | 3.1.3.5 | g.207068.CDS.2393 | -
5, 6-Dihydrouracil:NAD+ Oxidoreductase | 5,6-dihydrouracil + NAD+ → H+ + NADH + uracil | cytosol | - | g.207068.CDS.443 | -
5, 6-Dihydrothymine:NAD+ Oxidoreductase | H+ + NADH + Thymine → 5,6-dihydrothymine + NAD+ | cytosol | 1.3.1.1 | g.207068.CDS.443 | -
Dihydropyrimidinase (Dihydrothymine) | 5,6-dihydrothymine + H2O → 3-Ureidoisobutyrate + H+ | cytosol | 3.5.2.2 | g.207068.CDS.984 or (g.207068.CDS.3498 or g.207068.CDS.1782 or g.207068.CDS.3765) | -

Genes: g.207068.CDS.4256, g.207068.CDS.321, g.207068.CDS.4388, g.207068.CDS.984, g.207068.CDS.3498, g.207068.CDS.3765, g.207068.CDS.1782, g.207068.CDS.1717, g.207068.CDS.236, g.207068.CDS.3067, g.207068.CDS.2809, g.207068.CDS.2393, g.207068.CDS.4398, g.207068.CDS.1755, g.207068.CDS.443

Subsystem: Pyrimidine catabolism